AGORA2 Enterococcus faecalis 2630V05: Vitamin B12 metabolism
Organism: Enterococcus faecalis 2630V05
11 reactions and 1 gene.

- ATP + Cobinamide + H+ ⇌ Adenosyl cobinamide + triphosphate(5-) in the cytosol. Cobinamide adenyltransferase (EC 2.5.1.17), no gene assigned.
- Adenosyl cobinamide + ATP → Adenosyl cobinamide phosphate + ADP + H+ in the cytosol. Adenosyl cobinamide kinase (EC 2.7.1.156), no gene assigned.
- Adenosyl cobinamide phosphate + GTP + H+ → Adenosine-GDP-cobinamide + Diphosphate in the cytosol. Adenosyl cobinamide phosphate guanyltransferase (EC 2.7.1.156), no gene assigned.
- Adenosine-GDP-cobinamide + N1-(alpha-D-ribosyl)-5,6-dimethylbenzimidazole → Adenosylcobalamin + GMP + H+ in the cytosol. Adenosylcobalamin 5-phosphate synthase (EC 3.1.3.73), no gene assigned.
- 2 S-Adenosyl-L-methionine + Coproporphyrinogen III → 2 CO2 + 2 5-Deoxyadenosine + 2 L-methionine + Protoporphyrinogen IX in the cytosol. Oxygen Independent coproporphyrinogen-III oxidase (EC 1.3.99.22), no gene assigned.
- 3 Fumarate + Protoporphyrinogen IX → Protoporphyrin + 3 Succinate in the cytosol. protoporphyrinogen oxidase (anaerobic) (EC 1.3.3.4), no gene assigned.
- ATP + Cob(I)yrinate a,c diamide + H+ → Adenosyl cobyrinate diamide + triphosphate(5-) in the cytosol. cob(I)yrinic acid a,c-diamide adenosyltransferase (EC 2.5.1.17), encoded by 1151196.3.550_31.peg.
- N1-(5-Phospho-alpha-D-ribosyl)-5,6-dimethylbenzimidazole + H2O → phosphate + N1-(alpha-D-ribosyl)-5,6-dimethylbenzimidazole in the cytosol. alpha-ribazole 5-phosphate phosphatase (EC 3.1.3.-), no gene assigned.
- 2 S-Adenosyl-L-methionine + Uroporphyrinogen III → 2 S-Adenosyl-L-homocysteine + dihydrosirohydrochlorin + H+ in the cytosol. uroporphyrinogen methyltransferase (EC 2.1.1.107), no gene assigned.
- dihydrosirohydrochlorin + NAD+ → H+ + NADH + sirohydrochlorin in the cytosol. sirohydrochlorin dehydrogenase (NAD) (EC 1.3.1.76, 2.1.1.107), no gene assigned.
- Fe2+ + sirohydrochlorin → 3 H+ + Siroheme in the cytosol. sirohydrochlorin ferrochelatase (EC 2.1.1.107, 1.3.1.76, 4.99.1.4), no gene assigned.